One subsystem of blankName (saracardoso/Metabolic_Models), a genome-scale metabolic model of Homo sapiens: 21 reactions and 39 genes.

1. MAR00001, EC 3.1.1.34, 3.1.1.23
   chylomicron -> chylomicron remnant + 77243 TAG-chylomicron pool  (extracellular)
   Genes: MGLL or ABHD12 or SDC1 or HSPG2 or ABHD6 or LPL or GPIHBP1
   Evidence: PMID 3942763, 1279089, 5057882, 8728311, 16200213 Closed in the default model.

2. MAR00002, EC 3.1.1.34
   H2O + TAG-chylomicron pool -> 1,2-diacylglycerol-chylomicron pool + fatty acid-chylomicron pool  (extracellular)
   Genes: LPL
   KEGG R02250 Closed in the default model.

3. MAR00003, EC 3.1.1.3
   1,2-diacylglycerol-chylomicron pool + H2O -> 1-acylglycerol-chylomicron pool + fatty acid-chylomicron pool  (extracellular)
   Genes: PNPLA4 or LIPE or PNPLA3 or LIPG or AADAC or DAGLA or DAGLB or LIPC or CEL or PNLIP or PNPLA2 or LIPF or PNLIPRP1 or PNLIPRP3 or PNLIPRP2
   Evidence: PMID 11040182, 1379598, 11812220, 15224187
   KEGG R02687 Closed in the default model.

4. MAR00005, EC 3.1.1.23
   1-acylglycerol-chylomicron pool + H2O -> glycerol + fatty acid-chylomicron pool  (cytosol)
   Genes: MGLL or ABHD12 or ABHD6
   Evidence: PMID 2318975, 15272052, 8526865, 889853, 9341166
   KEGG R01351 Closed in the default model.

5. MAR00449, EC 1.1.5.3
   FAD + sn-glycerol-3-phosphate -> DHAP + FADH2  (mitochondria)
   Genes: GPD2
   Evidence: PMID 7821823, 8687421, 8163052
   KEGG R00848; MetaNetX MNXR99875 Closed in the default model.

6. MAR00668, EC 3.1.1.3
   1,2-diacylglycerol-LD-PI pool + H2O -> 1-acylglycerol-LD-PI pool + H+ + fatty acid pool  (cytosol)
   Genes: PNPLA4 or LIPE or PNPLA3 or LIPG or AADAC or DAGLA or DAGLB or LIPC or CEL or PNLIP or PNPLA2 or LIPF or PNLIPRP1 or PNLIPRP3 or PNLIPRP2
   Evidence: PMID 11812220, 15224187
   KEGG R02687

7. MAR00683, EC 3.1.1.23
   1-acylglycerol-LD-PI pool + H2O -> glycerol + H+ + fatty acid pool  (cytosol)
   Genes: MGLL or ABHD12 or ABHD6
   Evidence: PMID 15272052, 8526865, 889853, 9341166
   KEGG R01351

8. MAR00669, EC 3.1.1.3
   1,2-diacylglycerol-LD-PC pool + H2O -> 1-acylglycerol-LD-PC pool + H+ + fatty acid pool  (cytosol)
   Genes: PNPLA4 or LIPE or PNPLA3 or LIPG or AADAC or DAGLA or DAGLB or LIPC or CEL or PNLIP or PNPLA2 or LIPF or PNLIPRP1 or PNLIPRP3 or PNLIPRP2
   Evidence: PMID 11812220, 15224187
   KEGG R02687

9. MAR00680, EC 3.1.1.23
   1-acylglycerol-LD-PC pool + H2O -> glycerol + H+ + fatty acid pool  (cytosol)
   Genes: MGLL or ABHD12 or ABHD6
   Evidence: PMID 15272052, 8526865, 889853, 9341166
   KEGG R01351 Closed in the default model.

10. MAR00670, EC 3.1.1.3
   1,2-diacylglycerol-LD-PE pool + H2O -> 1-acylglycerol-LD-PE pool + H+ + fatty acid pool  (cytosol)
   Genes: PNPLA4 or LIPE or PNPLA3 or LIPG or AADAC or DAGLA or DAGLB or LIPC or CEL or PNLIP or PNPLA2 or LIPF or PNLIPRP1 or PNLIPRP3 or PNLIPRP2
   Evidence: PMID 11812220, 15224187
   KEGG R02687

11. MAR00681, EC 3.1.1.23
   1-acylglycerol-LD-PE pool + H2O -> glycerol + H+ + fatty acid pool  (cytosol)
   Genes: MGLL or ABHD12 or ABHD6
   Evidence: PMID 15272052, 8526865, 889853, 9341166
   KEGG R01351 Closed in the default model.

12. MAR00671, EC 3.1.1.3
   1,2-diacylglycerol-LD-PS pool + H2O -> 1-acylglycerol-LD-PS pool + H+ + fatty acid pool  (cytosol)
   Genes: PNPLA4 or LIPE or PNPLA3 or LIPG or AADAC or DAGLA or DAGLB or LIPC or CEL or PNLIP or PNPLA2 or LIPF or PNLIPRP1 or PNLIPRP3 or PNLIPRP2
   Evidence: PMID 11812220, 15224187
   KEGG R02687

13. MAR00682, EC 3.1.1.23
   1-acylglycerol-LD-PS pool + H2O -> glycerol + H+ + fatty acid pool  (cytosol)
   Genes: MGLL or ABHD12 or ABHD6
   Evidence: PMID 15272052, 8526865, 889853, 9341166
   KEGG R01351 Closed in the default model.

14. MAR00672, EC 3.1.1.3
   1,2-diacylglycerol-LD-SM pool + H2O -> 1-acylglycerol-LD-SM pool + H+ + fatty acid pool  (cytosol)
   Genes: PNPLA4 or LIPE or PNPLA3 or LIPG or AADAC or DAGLA or DAGLB or LIPC or CEL or PNLIP or PNPLA2 or LIPF or PNLIPRP1 or PNLIPRP3 or PNLIPRP2
   Evidence: PMID 11812220, 15224187
   KEGG R02687

15. MAR00684, EC 3.1.1.23
   1-acylglycerol-LD-SM pool + H2O -> glycerol + H+ + fatty acid pool  (cytosol)
   Genes: MGLL or ABHD12 or ABHD6
   Evidence: PMID 15272052, 8526865, 889853, 9341166
   KEGG R01351 Closed in the default model.

16. MAR07588, EC 2.3.1.42
   DHAP + acyl-CoA pool -> acylglycerone-phosphate + CoA  (cytosol)
   Genes: GNPAT
   KEGG R01013; MetaNetX MNXR97362

17. MAR00604, EC 2.7.1.107
   1,2-diacylglycerol-LD-TAG pool + ATP -> ADP + H+ + phosphatidate-LD-TAG pool  (cytosol)
   Genes: DGKG or DGKA or DGKD or DGKH or DGKB or DGKQ or DGKZ or DGKE or DGKI or DGKK
   KEGG R02240 Closed in the default model.

18. MAR00605, EC 2.3.1.20, 2.3.1.22
   1,2-diacylglycerol-LD-TAG pool + acyl-CoA pool -> CoA + TAG-LD pool  (cytosol)
   Genes: DGAT2 or MOGAT3 or MOGAT1 or MOGAT2 or DGAT1
   Evidence: PMID 9789033
   KEGG R02251 Closed in the default model.

19. MAR00665, EC 3.1.1.3
   H2O + TAG-LD pool -> 1,2-diacylglycerol-LD-TAG pool + H+ + fatty acid pool  (cytosol)
   Genes: PNPLA4 or LIPE or PNPLA3 or LIPG or AADAC or DAGLA or DAGLB or LIPC or CEL or PNLIP or PNPLA2 or LIPF or PNLIPRP1 or PNLIPRP3 or PNLIPRP2
   Evidence: PMID 11812220, 15224187
   KEGG R02250 Closed in the default model.

20. MAR00667, EC 3.1.1.3
   1,2-diacylglycerol-LD-TAG pool + H2O -> 1-acylglycerol-LD-TG1 pool + H+ + fatty acid pool  (cytosol)
   Genes: PNPLA4 or LIPE or PNPLA3 or LIPG or AADAC or DAGLA or DAGLB or LIPC or CEL or PNLIP or PNPLA2 or LIPF or PNLIPRP1 or PNLIPRP3 or PNLIPRP2
   Evidence: PMID 11812220, 15224187
   KEGG R02687

21. MAR00679, EC 3.1.1.23
   1-acylglycerol-LD-TG1 pool + H2O -> glycerol + H+ + fatty acid pool  (cytosol)
   Genes: MGLL or ABHD12 or ABHD6
   Evidence: PMID 15272052, 8526865, 889853, 9341166
   KEGG R01351 Closed in the default model.

Genes: MGLL, ABHD12, SDC1, HSPG2, ABHD6, LPL, GPIHBP1, PNPLA4, LIPE, PNPLA3, LIPG, AADAC, DAGLA, DAGLB, LIPC, CEL, PNLIP, PNPLA2, LIPF, PNLIPRP1, PNLIPRP3, PNLIPRP2, GPD2, DGKG, DGKA, DGKD, DGKH, DGKB, DGKQ, DGKZ, DGKE, DGKI, DGKK, DGAT2, MOGAT3, MOGAT1, MOGAT2, DGAT1, GNPAT

Subsystem: Acylglycerides metabolism